166501.0 (lanl/friendlyNets): ubiquinol-8 biosynthesis (eukaryotic)
Organism: Thermobaculum terrenum
3 reactions.
The model file names no subsystems; reactions are grouped by the subsystem or pathway that their identifiers have in BiGG, VMH, KEGG or MetaCyc, so a group may be only a fragment of its pathway.

1. RXN-9277, EC 1.14.13.-
   NADPH + O2 + H+ + 3-Octaprenyl-4-hydroxybenzoate → 3,4-dihydroxy-5-all-trans-octaprenylbenzoate + H2O + NADP  (cytosol)

2. 3-octaprenyl-4,5-dihydroxybenzoate methyltransferase, EC 2.1.1.114
   S-Adenosyl-L-methionine + 3,4-dihydroxy-5-all-trans-octaprenylbenzoate → S-Adenosyl-homocysteine + H+ + 3-(3,7,11,15,19,23-octamethyltetracosa-2,6,10,14,18,22-hexaenyl) -4-hydroxy-5-methoxy-benzoic acid  (cytosol)

3. RXN-9283, EC 4.1.1.-
   3-(3,7,11,15,19,23-octamethyltetracosa-2,6,10,14,18,22-hexaenyl) -4-hydroxy-5-methoxy-benzoic acid + H+ → CO2 + 2-Octaprenyl-6-methoxyphenol  (cytosol)